Cardiolipin Biosynthesis CL(14:0/a-17:0/20:0/a-21:0) (SMP0202766, PW204459)

Organism: Homo sapiens
Category: Metabolite Pathway / Metabolic

Description:
Cardiolipin (CL) is an important component of the inner mitochondrial membrane where it constitutes about 20% of the total lipid composition. It is essential for the optimal function of numerous enzymes that are involved in mitochondrial energy metabolism (Wikipedia). Cardiolipin biosynthesis occurs mainly in the mitochondria, but there also exists an alternative synthesis route for CDP-diacylglycerol that takes place in the endoplasmic reticulum. This second route may supplement this pathway. All membrane-localized enzymes are coloured dark green in the image. First, dihydroxyacetone phosphate (or glycerone phosphate) from glycolysis is used by the cytosolic enzyme glycerol-3-phosphate dehydrogenase [NAD(+)] to synthesize sn-glycerol 3-phosphate. Second, the mitochondrial outer membrane enzyme glycerol-3-phosphate acyltransferase esterifies an acyl-group to the sn-1 position of sn-glycerol 3-phosphate to form 1-acyl-sn-glycerol 3-phosphate (lysophosphatidic acid or LPA). Third, the enzyme 1-acyl-sn-glycerol-3-phosphate acyltransferase converts LPA into phosphatidic acid (PA or 1,2-diacyl-sn-glycerol 3-phosphate) by esterifying an acyl-group to the sn-2 position of the glycerol backbone. PA is then transferred to the inner mitochondrial membrane to continue cardiolipin synthesis. Fourth, magnesium-dependent phosphatidate cytidylyltransferase catalyzes the conversion of PA into CDP-diacylglycerol. Fifth, CDP-diacylglycerol--glycerol-3-phosphate 3-phosphatidyltransferase synthesizes phosphatidylglycerophosphate (PGP). Sixth, phosphatidylglycerophosphatase and protein-tyrosine phosphatase dephosphorylates PGP to form phosphatidylglycerol (PG). Last, cardiolipin synthase catalyzes the synthesis of cardiolipin by transferring a phosphatidyl group from a second CDP-diacylglycerol to PG. It requires a divalent metal cation cofactor.

References:
PMID 16678169, PMID 21173190, PMID 22409430, PMID 18238778, PMID 24549054, PMID 7772607, PMID 14702039, PMID 17974005